Lreu_draft_3_refined_part03 (Lactobacillus_reuteri_MM41A_GEM): Valine, leucine, and isoleucine metabolism
Organism: Limosilactobacillus reuteri
4 reactions and 9 genes.
The model file names no subsystems; reactions are grouped by the subsystem or pathway that their identifiers have in BiGG, VMH, KEGG or MetaCyc, so a group may be only a fragment of its pathway.

reaction | equation | compartment | EC | gene rule | PMID
2-aceto-2-hydroxybutanoate synthase | 2-Oxobutanoate + H+ + Pyruvate -> (S)-2-Aceto-2-hydroxybutanoate + CO2 | cytosol | 2.2.1.6 | (b3670_missing and MBLCLPDI_00138) or (b0077_missing and b0078_missing) | -
Ketol-acid reductoisomerase (2-Acetolactate) | (S)-2-Aceto-2-hydroxybutanoate + H+ + NADPH <-> (R)-2,3-Dihydroxy-3-methylpentanoate + NADP+ | cytosol | 1.1.1.86 | LLMG_RS06475 | -
Dihydroxy-acid dehydratase (2,3-dihydroxy-3-methylpentanoate) | (R)-2,3-Dihydroxy-3-methylpentanoate -> (S)-3-Methyl-2-oxopentanoate + H2O | cytosol | 4.2.1.9 | LLMG_RS06490 | -
Acetolactate synthase | H+ + 2 Pyruvate -> (S)-2-Acetolactate + CO2 | cytosol | 2.2.1.6 | LLMG_RS06470_missing or LLMG_RS06480_missing or LLMG_RS06485_missing or MBLCLPDI_00138 or (b0077_missing and b0078_missing) or (b3670_missing and MBLCLPDI_00138) | -